Path2Models BMID000000141484: Synthesis and degradation of ketone bodies
Organism: Sulfolobus acidocaldarius (strain ATCC 33909 / DSM 639 / JCM 8929 / NBRC 15157 / NCIMB 11770)
2 reactions and 9 genes.
The model assigns no subsystems; reactions are grouped by the KEGG pathway of their KEGG reaction, so a group may be only a fragment of its pathway. Arrows are two-way because the pipeline did not curate directions.

1. acetyl-CoA:acetoacetyl-CoA C-acetyltransferase (thioester-hydrolysing, carboxymethyl-forming) (MNXR2982_i), EC 2.3.3.10, 4.1.3.5
   H(+) + CoA + (3S)-3-hydroxy-3-methylglutaryl-CoA(5-) ⇌ acetoacetyl-CoA(4-) + H2O + acetyl-CoA(4-)  (intracellular)
   Genes: SACI_RS06515

2. Acetyl-CoA:acetyl-CoA C-acetyltransferase (MNXR341_i), EC 2.3.1.16, 2.3.1.9
   CoA + acetoacetyl-CoA(4-) ⇌ 2 acetyl-CoA(4-)  (intracellular)
   Genes: SACI_RS04600 or SACI_RS05310 or SACI_RS05345 or SACI_RS06510 or SACI_RS10680 or SACI_RS10790 or SACI_RS10795 or SACI_RS11070

Genes: SACI_RS04600, SACI_RS05310, SACI_RS05345, SACI_RS06510, SACI_RS10680, SACI_RS10790, SACI_RS10795, SACI_RS11070, SACI_RS06515